One subsystem of Generic genome-scale metabolic model of Homo sapiens (QuantitativeBiology/ai-hackathon-humangem), a genome-scale metabolic model of Homo sapiens: 572 reactions and 54 genes (part 3 of 4).

- Losartan-M1 [cytosol] <-> Losartan-M1 [endoplasmic reticulum]. LSTNM1itr, no gene assigned.
- H+ + NADPH + O2 + Losartan -> H2O + NADP+ + Losartan-M2 in the endoplasmic reticulum. oxidation of losartan to Losartan-M2 in hepatocytes (EC 1.14.13.-), encoded by CYP2C9 or CYP3A4. PMID 16029066, 1352222, 18378273. Closed in the default model.
- Losartan-M2 [cytosol] <-> Losartan-M2 [endoplasmic reticulum]. LSTNM2itr, no gene assigned.
- H+ + NADPH + O2 + Losartan -> H2O + NADP+ + Losartan-M5 in the endoplasmic reticulum. oxidation of losartan to Losartan-M5 in hepatocytes (EC 1.14.13.-), encoded by CYP2C9 or CYP3A4. PMID 16029066, 1352222, 18378273. Closed in the default model.
- Losartan-M5 [cytosol] <-> Losartan-M5 [endoplasmic reticulum]. LSTNM5itr, no gene assigned.
- UDP-glucuronate + Losartan -> UDP + Losartan-N2-glucuronide / Losartan-M7 in the endoplasmic reticulum. UDP glucuronosyltransferase (Losartan) (EC 2.4.1.17), encoded by UGT2B7 or UGT2B17 or UGT1A9 or UGT1A1 or UGT1A8 or UGT1A10 or UGT1A3 or UGT1A7 or UGT1A4. PMID 16029066, 1352222, 18378273.
- Losartan-N2-glucuronide / Losartan-M7 [endoplasmic reticulum] <-> Losartan-N2-glucuronide / Losartan-M7 [cytosol]. LSTNM7itr, no gene assigned.
- Losartan-N2-glucuronide / Losartan-M7 [extracellular] <-> Losartan-N2-glucuronide / Losartan-M7 [cytosol]. uptake of Losartan-N2-glucuronide / Losartan-M7 into hepatocytes via diffusion, no gene assigned. PMID 16029066.
- Losartan-N1-glucuronide [cytosol] <-> Losartan-N1-glucuronide [extracellular]. efflux of Losartan-N1-glucuronide into hepatic vein, no gene assigned. PMID 9918907, 16029066, 9518174, 1352222.
- Losartan-M1 [cytosol] <-> Losartan-M1 [extracellular]. efflux of Losartan-M1 into hepatic vein, no gene assigned. PMID 9918907, 16029066, 9518174, 1352222.
- Losartan-M2 [cytosol] <-> Losartan-M2 [extracellular]. efflux of Losartan-M2 into hepatic vein, no gene assigned. PMID 9918907, 16029066, 9518174, 1352222.
- Losartan-M4 (glucuronide derivative) [cytosol] <-> Losartan-M4 (glucuronide derivative) [extracellular]. efflux of Losartan-M4 (glucuronide derivative) into hepatic vein, no gene assigned. PMID 9918907, 16029066, 9518174, 1352222.
- Losartan-M5 [cytosol] <-> Losartan-M5 [extracellular]. efflux of Losartan-M5 into hepatic vein, no gene assigned. PMID 9918907, 16029066, 9518174, 1352222.
- ATP [cytosol] + H2O [cytosol] + N-desmethyl-rosuvastatin [cytosol] -> ADP [cytosol] + H+ [cytosol] + Pi [cytosol] + N-desmethyl-rosuvastatin [extracellular]. efflux of N-desmethyl-rosuvastatin into bile (EC 7.6.2.2), encoded by ABCG2. https://link.springer.com/chapter/10.1007/978-1-4419-0840-7_2 Closed in the default model.
- NADP+ + nifedipine -> H+ + NADPH + Nitropyridine metabolite of nifedipine in the cytosol. oxidation of nifepine to nitropyridine metabolite in hepatocytes, no gene assigned. PMID 3203042, 12814972, 3609112.
- Nitropyridine metabolite of nifedipine [cytosol] <-> Nitropyridine metabolite of nifedipine [extracellular]. exit of nitropyridine metabolite of nifedipine into portal vein, no gene assigned. PMID 3203042.
- Nitropyridine metabolite of nifedipine [cytosol] <-> Nitropyridine metabolite of nifedipine [endoplasmic reticulum]. NFDNPYitr, no gene assigned.
- SAH + Nitropyridine metabolite of nifedipine -> SAM + acid metabolite of nifedipine in the endoplasmic reticulum. demethylation of nitropyridine metabolite of nifedipine in hepatocytes, no gene assigned. PMID 3203042, 12814972, 3609112.
- H+ + NADPH + O2 + acid metabolite of nifedipine -> H2O + NADP+ + hydroxy metabolite of nifedipine in the endoplasmic reticulum. oxidation of acid metabolite of nifedipine in hepatocytes (EC 1.14.13.-, 1.14.14.1), encoded by CYP3A5 or CYP3A4. PMID 3203042, 12814972, 3609112.
- hydroxy metabolite of nifedipine [endoplasmic reticulum] <-> hydroxy metabolite of nifedipine [cytosol]. NFDOHitr, no gene assigned.
- H+ + hydroxy metabolite of nifedipine <-> H2O + lactone form of nifedipine in the cytosol. lactonization of hydroxy metabolite of nifedipine in hepatocytes, no gene assigned. PMID 3203042, 12814972, 3609112.
- lactone form of nifedipine [cytosol] <-> lactone form of nifedipine [extracellular]. exit of lactone form of nifedipine into portal vein, no gene assigned. PMID 3203042.
- hydroxy metabolite of nifedipine [cytosol] <-> hydroxy metabolite of nifedipine [extracellular]. exit of hydroxy metabolite of nifedipine into portal vein, no gene assigned. PMID 3203042.
- acid metabolite of nifedipine [endoplasmic reticulum] <-> acid metabolite of nifedipine [cytosol]. NFDACitr, no gene assigned.
- acid metabolite of nifedipine [cytosol] <-> acid metabolite of nifedipine [extracellular]. exit of acid metabolite of nifedipine into portal vein, no gene assigned. PMID 3203042.
- ATP [cytosol] + H2O [cytosol] + pitavastatin-M3 [cytosol] -> ADP [cytosol] + H+ [cytosol] + Pi [cytosol] + pitavastatin-M3 [extracellular]. efflux of pitavastatin-M3 into bile (EC 7.6.2.2), encoded by ABCG2. https://link.springer.com/chapter/10.1007/978-1-4419-0840-7_2 Closed in the default model.
- ATP [cytosol] + H2O [cytosol] + rosuvastatin-5S-lactone [cytosol] -> ADP [cytosol] + H+ [cytosol] + Pi [cytosol] + rosuvastatin-5S-lactone [extracellular]. efflux of rosuvastatin-5S-lactone into bile (EC 7.6.2.2), encoded by ABCG2. https://link.springer.com/chapter/10.1007/978-1-4419-0840-7_2 Closed in the default model.
- H2O + rosuvastatin-5S-lactone -> H+ + rosuvastatin in the cytosol. conversion of lactone to open acid form of rosuvastatin (EC 3.1.1.81), encoded by PON3. PMID 14693307, 11256847, 22108655, 11950779, 15801541.
- ATP [cytosol] + H2O [cytosol] + thiomethyl-sulphoxide-acetaminophen-glucuronide [cytosol] -> ADP [cytosol] + H+ [cytosol] + Pi [cytosol] + thiomethyl-sulphoxide-acetaminophen-glucuronide [extracellular]. efflux of thiomethyl-sulphoxide-acetaminophen-glucuronide into hepatic vein, no gene assigned. PMID 1026559, 11215692.
- 3-hydroxy-acetaminophen [cytosol] <-> 3-hydroxy-acetaminophen [endoplasmic reticulum]. 3OHACMPitr, no gene assigned.
- 6'-beta-carboxy-simvastatin-lactone form [cytosol] <-> 6'-beta-carboxy-simvastatin-lactone form [endoplasmic reticulum]. 6CSMVitr, no gene assigned.
- 6'-beta-hydroxy-methyl-simvastatin-lactone form [cytosol] <-> 6'-beta-hydroxy-methyl-simvastatin-lactone form [endoplasmic reticulum]. 6HMSMVitr, no gene assigned.
- AM1Ac (cyclosporine) [cytosol] <-> AM1Ac (cyclosporine) [endoplasmic reticulum]. AM1ACCSitr, no gene assigned.
- AM1c-glucuronide (cyclosporine) [cytosol] <-> AM1c-glucuronide (cyclosporine) [endoplasmic reticulum]. AM1CGLCitr, no gene assigned.
- cerivastatin-M31 [cytosol] <-> cerivastatin-M31 [endoplasmic reticulum]. CRVSM31itr, no gene assigned.
- 31-O-Desmethyl,19-Hydroxy,37, 39-Epoxy-tacrolimus [cytosol] <-> 31-O-Desmethyl,19-Hydroxy,37, 39-Epoxy-tacrolimus [endoplasmic reticulum]. EPOXTACitr, no gene assigned.
- des-isopropyl-dihydro-fluvastatin-tetranor [cytosol] <-> des-isopropyl-dihydro-fluvastatin-tetranor [endoplasmic reticulum]. FVSTETitr, no gene assigned.
- UDP-glucuronate + des-isopropyl-dihydro-fluvastatin-tetranor -> H+ + UDP + des-isopropyl-dihydro-fluvastatin-tetranor-glucuronide in the endoplasmic reticulum. glucuronidation of des-isopropyl-dihydro-fluvastatin-tetranor, no gene assigned. PMID 8104114.
- des-isopropyl-dihydro-fluvastatin-tetranor-glucuronide [cytosol] <-> des-isopropyl-dihydro-fluvastatin-tetranor-glucuronide [endoplasmic reticulum]. FVSTETGLUitr, no gene assigned.
- glucuronide-thiomethyl-acetaminophen conjugate [cytosol] <-> glucuronide-thiomethyl-acetaminophen conjugate [endoplasmic reticulum]. GTACMPitr, no gene assigned.
- thiomethyl-sulphoxide-acetaminophen-glucuronide [cytosol] <-> thiomethyl-sulphoxide-acetaminophen-glucuronide [endoplasmic reticulum]. TSACMGLUCitr, no gene assigned.
- H2O2 [endoplasmic reticulum] -> H2O2 [cytosol]. H2O2itr, encoded by AQP11 or AQP8. PMID 31546170. Closed in the default model.
- H2O + NAD+ + UDP-glucuronate -> CO2 + NADH + udp-ribose in the cytosol. UDPRIBc, no gene assigned.
- PAPS [endoplasmic reticulum] <-> PAPS [cytosol]. PAPSitr, no gene assigned.
- PAPS + acetaminophen/paracetamol -> H+ + PAP + sulphate-conjugate-acetaminophen in the cytosol. sulphation of acetaminophen in hepatocytes (EC 2.8.2.1), encoded by SULT1A1. PMID 2088871, 11535246, 9194521, 11215692.
- ATP [cytosol] + H2O [cytosol] + sulphate-conjugate-acetaminophen [cytosol] -> ADP [cytosol] + H+ [cytosol] + Pi [cytosol] + sulphate-conjugate-acetaminophen [extracellular]. efflux of acetaminophen-sulphate into hepatic vein, encoded by ABCC3 or ABCC4. PMID 17640958.
- PAPS + cyclosporine -> H+ + PAP + cyclosporine-sulphate in the cytosol. conjugation of cyclosporine with sulphate for excretion in hepatocytes, no gene assigned. PMID 8361996.
- ATP [cytosol] + H2O [cytosol] + cyclosporine-sulphate [cytosol] -> ADP [cytosol] + H+ [cytosol] + Pi [cytosol] + cyclosporine-sulphate [extracellular]. efflux of cyclosporine-sulphate into bile, no gene assigned. PMID 8361996, 8595701, 3276417, 1788988. https://link.springer.com/chapter/10.1007/978-1-4419-0840-7_2
- cyclosporine-sulphate [cytosol] <-> cyclosporine-sulphate [extracellular]. efflux of cyclosporine-sulphate into hepatic vein, no gene assigned. PMID 8361996, 8595701, 3276417, 1788988. https://link.springer.com/chapter/10.1007/978-1-4419-0840-7_2
- PAPS + thiomethyl-conjugate-acetaminophen -> H+ + PAP + sulphate-conjugate of thiomethyl-acetaminophen in the cytosol. sulphation of thiomethyl-acetaminophen conjugate in hepatocytes, no gene assigned. PMID 1026559.
- ATP [cytosol] + H2O [cytosol] + sulphate-conjugate of thiomethyl-acetaminophen [cytosol] -> ADP [cytosol] + H+ [cytosol] + Pi [cytosol] + sulphate-conjugate of thiomethyl-acetaminophen [extracellular]. efflux of sulphate-thiomethyl-acetaminophen conjugate into hepatic vein, no gene assigned. PMID 1026559, 11215692.
- PAPS + thiomethyl-sulphoxide-conjugate-acetaminophen -> H+ + PAP + thiomethyl-sulphoxide-acetaminophen-sulphate in the cytosol. sulphation of thiomethyl-sulphoxide-conjugate of acetaminophen in hepatocytes, no gene assigned. PMID 1026559.
- ATP [cytosol] + H2O [cytosol] + thiomethyl-sulphoxide-acetaminophen-sulphate [cytosol] -> ADP [cytosol] + H+ [cytosol] + Pi [cytosol] + thiomethyl-sulphoxide-acetaminophen-sulphate [extracellular]. efflux of thiomethyl-sulphoxide-acetaminophen-sulphate into hepatic vein, no gene assigned. PMID 1026559, 11215692.
- H+ + NADPH + O2 + Tacrolimus -> 12-HT or M-VI, 12-hydroxy tacrolimus + H2O + NADP+ in the endoplasmic reticulum. oxidation of tacrolimus in hepatocytes (EC 1.14.13.-, 1.14.14.1), encoded by CYP3A5 or CYP3A4. PMID 16501005, 12190331, 7536652, 1382896, 17965516.
- 12-HT or M-VI, 12-hydroxy tacrolimus [endoplasmic reticulum] <-> 12-HT or M-VI, 12-hydroxy tacrolimus [cytosol]. 12HTACRitr, no gene assigned.
- ATP [cytosol] + 12-HT or M-VI, 12-hydroxy tacrolimus [cytosol] + H2O [cytosol] -> ADP [cytosol] + 12-HT or M-VI, 12-hydroxy tacrolimus [extracellular] + H+ [cytosol] + Pi [cytosol]. efflux of 12-hydroxy tacrolimus into intestinal lumen by ABC transporter, no gene assigned. PMID 12190331.
- 12-HT or M-VI, 12-hydroxy tacrolimus [cytosol] <-> 12-HT or M-VI, 12-hydroxy tacrolimus [extracellular]. exit of 12-hydroxy tacrolimus into portal blood, no gene assigned. PMID 12676880, 8732283, 12676880.
- 13-O-desmethyl tacrolimus, 13-DMT or M-I + H+ + SAH -> 13,31-O-Didesmethyl-tacrolimus + SAM in the endoplasmic reticulum. 13-O-desmethyl tacrolimus,... to 13,31-O-Didesmethyl-tacrolimus conversion, no gene assigned. PMID 12190331, 7536652, 17965516.
- 13,31-O-Didesmethyl-tacrolimus [endoplasmic reticulum] <-> 13,31-O-Didesmethyl-tacrolimus [cytosol]. 13HTACRitr, no gene assigned.
- ATP [cytosol] + 13,31-O-Didesmethyl-tacrolimus [cytosol] + H2O [cytosol] -> ADP [cytosol] + 13,31-O-Didesmethyl-tacrolimus [extracellular] + H+ [cytosol] + Pi [cytosol]. efflux of 13,31-O-Didesmethyl-tacrolimus into bile, no gene assigned. PMID 10348790, 17965516, 12190331, 7534100.
- 13,31-O-Didesmethyl-tacrolimus [cytosol] -> 13,31-O-Didesmethyl-tacrolimus [extracellular]. exit of 13,31-O-Didesmethyl-tacrolimus into hepatic vein, no gene assigned. PMID 10348790, 17965516, 12190331, 7534100.
- H+ + SAH + 31-DMT or M-II, 31-O-desmethyl tacrolimus -> 13,31-O-Didesmethyl-tacrolimus + SAM in the endoplasmic reticulum. SAH to 13,31-O-Didesmethyl-tacrolimus conversion, no gene assigned. PMID 12190331, 7536652, 17965516.
- H+ + SAH + Tacrolimus -> 13-O-desmethyl tacrolimus, 13-DMT or M-I + SAM in the endoplasmic reticulum. demthylation of tacrolimus to 13-O-desmethyl tacrolimus in hepatocytes, no gene assigned. PMID 16501005, 12190331, 7536652, 1382896.
- 13-O-desmethyl tacrolimus, 13-DMT or M-I + H+ + SAH -> 13,15-O-didesmethyl tacrolimus + SAM in the endoplasmic reticulum. 13-O-desmethyl tacrolimus to 13,15-O-didesmethyl tacrolimus conversion, no gene assigned. PMID 16501005, 12190331, 7536652, 1382896.
- 13,15-O-didesmethyl tacrolimus [endoplasmic reticulum] <-> 13,15-O-didesmethyl tacrolimus [cytosol]. 1513TACRitr, no gene assigned.
- ATP [cytosol] + 13,15-O-didesmethyl tacrolimus [cytosol] + H2O [cytosol] -> ADP [cytosol] + 13,15-O-didesmethyl tacrolimus [extracellular] + H+ [cytosol] + Pi [cytosol]. 13,15-O-didesmethyl tacrolimus phosphorylation, no gene assigned. PMID 12190331.
- 13,15-O-didesmethyl tacrolimus [cytosol] <-> 13,15-O-didesmethyl tacrolimus [extracellular]. exit of 13,15-O-didesmethyl tacrolimus into portal blood, no gene assigned. PMID 12676880, 8732283, 12676880.
- 13-O-desmethyl tacrolimus, 13-DMT or M-I [endoplasmic reticulum] <-> 13-O-desmethyl tacrolimus, 13-DMT or M-I [cytosol]. 13DMTitr, no gene assigned.
- ATP [cytosol] + 13-O-desmethyl tacrolimus, 13-DMT or M-I [cytosol] + H2O [cytosol] -> ADP [cytosol] + 13-O-desmethyl tacrolimus, 13-DMT or M-I [extracellular] + H+ [cytosol] + Pi [cytosol]. efflux of 13-O-desmethyl tacrolimus into intestinal lumen by ABC transporter, no gene assigned. PMID 12190331.
- 13-O-desmethyl tacrolimus, 13-DMT or M-I [cytosol] <-> 13-O-desmethyl tacrolimus, 13-DMT or M-I [extracellular]. exit of 13-O-desmethyl tacrolimus into portal blood, no gene assigned. PMID 12676880, 8732283, 12676880.
- H+ + NADPH + O2 + 4-OH-midazolam -> 1,4-Dihydroxy-midazolam + H2O + NADP+ in the endoplasmic reticulum. oxidation of 4-OH-midazolam to 1,4-Dihydroxy-midazolam in hepatocytes (EC 1.14.13.-, 1.14.14.1), encoded by CYP3A5 or CYP3A4. PMID 8689807, 3196361, 8185679, 18256203, 17635335.
- 1,4-Dihydroxy-midazolam [endoplasmic reticulum] <-> 1,4-Dihydroxy-midazolam [cytosol]. 14HMDZitr, no gene assigned.
- 1,4-Dihydroxy-midazolam [cytosol] <-> 1,4-Dihydroxy-midazolam [extracellular]. efflux of 1,4-Dihydroxy-midazolam into hepatic vein, no gene assigned. PMID 18256203, 7199324.
- 1'-OH-midazolam + H+ + NADPH + O2 -> 1,4-Dihydroxy-midazolam + H2O + NADP+ in the endoplasmic reticulum. oxidation of 1-OH-midazolam to 1,4-Dihydroxy-midazolam in hepatocytes (EC 1.14.13.-, 1.14.14.1), encoded by CYP3A5 or CYP3A4. PMID 8689807, 3196361, 8185679, 18256203, 17635335.
- 15-DMT or M-III, 15-O-desmethyl tacrolimus + H+ + SAH -> 13,15-O-didesmethyl tacrolimus + SAM in the endoplasmic reticulum. 15-DMT or M-III to 13,15-O-didesmethyl tacrolimus conversion, no gene assigned. PMID 12190331, 7536652, 17965516.
- 15-DMT or M-III, 15-O-desmethyl tacrolimus + H+ + SAH -> 15,31-O-Didesmethyl-tacrolimus + SAM in the endoplasmic reticulum. 15-DMT or M-III,... to 15,31-O-Didesmethyl-tacrolimus conversion, no gene assigned. PMID 12190331, 7536652, 17965516.
- 15,31-O-Didesmethyl-tacrolimus [endoplasmic reticulum] <-> 15,31-O-Didesmethyl-tacrolimus [cytosol]. 1531TACRitr, no gene assigned.
- ATP [cytosol] + 15,31-O-Didesmethyl-tacrolimus [cytosol] + H2O [cytosol] -> ADP [cytosol] + 15,31-O-Didesmethyl-tacrolimus [extracellular] + H+ [cytosol] + Pi [cytosol]. efflux of 15, 31-O-Didesmethyl-tacrolimus into bile, no gene assigned. PMID 10348790, 17965516, 12190331, 7534100.
- 15,31-O-Didesmethyl-tacrolimus [cytosol] -> 15,31-O-Didesmethyl-tacrolimus [extracellular]. exit of 15, 31-O-Didesmethyl-tacrolimus into hepatic vein, no gene assigned. PMID 10348790, 17965516, 12190331, 7534100.
- H+ + SAH + 31-DMT or M-II, 31-O-desmethyl tacrolimus -> 15,31-O-Didesmethyl-tacrolimus + SAM in the endoplasmic reticulum. SAH to 15,31-O-Didesmethyl-tacrolimus conversion, no gene assigned. PMID 12190331, 7536652, 17965516.
- H+ + SAH + Tacrolimus -> 15-DMT or M-III, 15-O-desmethyl tacrolimus + SAM in the endoplasmic reticulum. demethylation of tacrolimus to 15-O-desmethyl tacrolimus in hepatocytes, no gene assigned. PMID 16501005, 12190331, 7536652, 1382896.
- 15-DMT or M-III, 15-O-desmethyl tacrolimus [endoplasmic reticulum] <-> 15-DMT or M-III, 15-O-desmethyl tacrolimus [cytosol]. 15DMTitr, no gene assigned.
- ATP [cytosol] + 15-DMT or M-III, 15-O-desmethyl tacrolimus [cytosol] + H2O [cytosol] -> ADP [cytosol] + 15-DMT or M-III, 15-O-desmethyl tacrolimus [extracellular] + H+ [cytosol] + Pi [cytosol]. efflux of 15-O-desmethyl tacrolimus into intestinal lumen by ABC transporter, no gene assigned. PMID 12190331.
- 15-DMT or M-III, 15-O-desmethyl tacrolimus [cytosol] <-> 15-DMT or M-III, 15-O-desmethyl tacrolimus [extracellular]. exit of 15-O-desmethyl tacrolimus into portal blood, no gene assigned. PMID 12676880, 8732283, 12676880.
- 1'-OH-midazolam + UDP-glucuronate -> 1'-OH-midazolam-glucuronide + H+ + UDP in the endoplasmic reticulum. glucuronidation of 1-OH-midazolam in enterocytes (EC 2.4.1.17), encoded by UGT2B4 or UGT2B7 or UGT1A4. PMID 17998299.
- H+ + NADPH + O2 + Midazolam -> 1'-OH-midazolam + H2O + NADP+ in the endoplasmic reticulum. oxidation of midazolam to 1-OH-midazolam in hepatocytes (EC 1.14.13.-, 1.14.14.1), encoded by CYP3A5 or CYP3A4. PMID 8689807, 3196361, 8185679, 18256203, 17635335.
- 1'-OH-midazolam [endoplasmic reticulum] <-> 1'-OH-midazolam [cytosol]. 1OHMDZitr, no gene assigned.
- 1'-OH-midazolam [cytosol] <-> 1'-OH-midazolam [extracellular]. efflux of 1-OH-midazolam into portal blood, no gene assigned. PMID 17498391.
- H+ + SAH + Tacrolimus -> SAM + 31-DMT or M-II, 31-O-desmethyl tacrolimus in the endoplasmic reticulum. demethylation of tacrolimus to 31-O-desmethyl tacrolimus in hepatocytes, no gene assigned. PMID 16501005, 12190331, 7536652, 1382896.
- 31-DMT or M-II, 31-O-desmethyl tacrolimus [endoplasmic reticulum] <-> 31-DMT or M-II, 31-O-desmethyl tacrolimus [cytosol]. 31DMTitr, no gene assigned.
- ATP [cytosol] + H2O [cytosol] + 31-DMT or M-II, 31-O-desmethyl tacrolimus [cytosol] -> ADP [cytosol] + H+ [cytosol] + Pi [cytosol] + 31-DMT or M-II, 31-O-desmethyl tacrolimus [extracellular]. efflux of 31-O-desmethyl tacrolimus into intestinal lumen by ABC transporter, no gene assigned. PMID 12190331.
- 31-DMT or M-II, 31-O-desmethyl tacrolimus [cytosol] <-> 31-DMT or M-II, 31-O-desmethyl tacrolimus [extracellular]. exit of 31-O-desmethyl tacrolimus into portal blood, no gene assigned. PMID 12676880, 8732283, 12676880.
- H+ + NADPH + O2 + simvastatin lactone form -> NADP+ + 3',5'-dihydrodiol-simvastatin-lactone form in the endoplasmic reticulum. formation of 3,5-dihydrodoil simvastatin (EC 1.14.13.-, 1.14.14.1), encoded by CYP2D6 or CYP3A5 or CYP2C8 or CYP3A4. PMID 9321523.
- 3',5'-dihydrodiol-simvastatin-lactone form [endoplasmic reticulum] <-> 3',5'-dihydrodiol-simvastatin-lactone form [cytosol]. 35DSMVitr, no gene assigned.
- ATP [cytosol] + H2O [cytosol] + 3',5'-dihydrodiol-simvastatin-lactone form [cytosol] -> ADP [cytosol] + H+ [cytosol] + Pi [cytosol] + 3',5'-dihydrodiol-simvastatin-lactone form [extracellular]. efflux of 3,5-dihydrodiol-simvastatin-lactone form into bile, no gene assigned. PMID 19482594, 16321621, 15497697. ISBN:9780071769396
- H2O + 3''-hydroxy-lovastatin lactone form -> H+ + 3''-hydroxy-lovastatin acid form in the cytosol. conversion of 3-hydroxy-lovastatin lactone to acid form (EC 3.1.1.2), encoded by PON3. PMID 1929403.
- ATP [cytosol] + H2O [cytosol] + 3''-hydroxy-lovastatin acid form [cytosol] -> ADP [cytosol] + H+ [cytosol] + Pi [cytosol] + 3''-hydroxy-lovastatin acid form [extracellular]. release of 3-hydroxy-lovastatin acid form into bile, no gene assigned. PMID 1929403.
- H2O + 3'-hydroxy-simvastatin-lactone form -> H+ + 3'-hydroxy-simvastatin-acid form in the cytosol. conversion of 3-hydroxy simvastatin lactone to acid form (EC 3.1.1.2), encoded by PON3. PMID 1976071, 9321523.
- ATP [cytosol] + H2O [cytosol] + 3'-hydroxy-simvastatin-acid form [cytosol] -> ADP [cytosol] + H+ [cytosol] + Pi [cytosol] + 3'-hydroxy-simvastatin-acid form [extracellular]. efflux of 3-hydroxy-simvastatin-acid form into bile, no gene assigned. PMID 19482594, 16321621, 15497697. ISBN:9780071769396
- 6'-beta-hydroxy simvastatin lactone -> 3'-hydroxy-simvastatin-lactone form in the endoplasmic reticulum. cytochrome P450 (EC 1.14.13.-, 1.14.14.1), encoded by CYP2D6 or CYP3A5 or CYP2C8 or CYP3A4. PMID 9321523, 9804052, 1976071, 1971563, 15998357, 9217719, 16388406.
- 3'-hydroxy-simvastatin-lactone form [endoplasmic reticulum] <-> 3'-hydroxy-simvastatin-lactone form [cytosol]. 3HSMVitr, no gene assigned.
- H+ + NADPH + O2 + acetaminophen/paracetamol -> H2O + NADP+ + 3-hydroxy-acetaminophen in the endoplasmic reticulum. oxidation of acetaminophen to 3-OH-acetaminophen in hepatocytes (EC 1.14.13.-), encoded by CYP2E1 or CYP2A6. PMID 27147854, 11095574. Closed in the default model.
- ATP [cytosol] + H2O [cytosol] + 4-beta-OH-gliclazide [cytosol] -> ADP [cytosol] + H+ [cytosol] + Pi [cytosol] + 4-beta-OH-gliclazide [extracellular]. excretion of 4-beta-OH-gliclazide into bile, no gene assigned. PMID 1794262.
- 4-beta-OH-gliclazide [cytosol] <-> 4-beta-OH-gliclazide [extracellular]. excretion of 4-beta-OH-gliclazide into hepatic vein, no gene assigned. PMID 8825191.
- H+ + NADPH + O2 + Gliclazide -> H2O + NADP+ + 4-beta-OH-gliclazide in the endoplasmic reticulum. oxidation of gliclazide to 4-beta-OH-gliclazide in hepatocytes, no gene assigned. PMID 18204476, 1794262, 17517049, 8825191, 3984386.
- 4-beta-OH-gliclazide [endoplasmic reticulum] <-> 4-beta-OH-gliclazide [cytosol]. 4BHGLZitr, no gene assigned.
- 4-OH-midazolam-glucuronide [cytosol] <-> 4-OH-midazolam-glucuronide [extracellular]. efflux of 4-OH-midazolam-glucuronide into hepatic vein, no gene assigned. PMID 18256203, 7199324.
- UDP-glucuronate + 4-OH-midazolam -> H+ + UDP + 4-OH-midazolam-glucuronide in the endoplasmic reticulum. glucuronidation of 4-OH-midazolam in enterocytes (EC 2.4.1.17), encoded by UGT2B4 or UGT2B7 or UGT1A4. PMID 8689807, 3196361, 8185679, 18256203, 17998299.
- 4-OH-midazolam-glucuronide [endoplasmic reticulum] <-> 4-OH-midazolam-glucuronide [cytosol]. 4HMDGLUCitr, no gene assigned.
- H+ + NADPH + O2 + Midazolam -> H2O + NADP+ + 4-OH-midazolam in the endoplasmic reticulum. oxidation of midazolam to 4-OH-midazolam in hepatocytes (EC 1.14.13.-, 1.14.14.1), encoded by CYP3A5 or CYP3A4. PMID 8689807, 3196361, 8185679, 18256203, 17635335.
- 4-OH-midazolam [endoplasmic reticulum] <-> 4-OH-midazolam [cytosol]. 4OHMDZitr, no gene assigned.
- 4-OH-midazolam [cytosol] <-> 4-OH-midazolam [extracellular]. efflux of 4-OH-midazolam into hepatic vein, no gene assigned. PMID 18256203, 7199324.
- ATP [cytosol] + H2O [cytosol] + 6-alpha-OH-gliclazide [cytosol] -> ADP [cytosol] + H+ [cytosol] + Pi [cytosol] + 6-alpha-OH-gliclazide [extracellular]. excretion of 6-alpha-OH-gliclazide into bile, no gene assigned. PMID 1794262.
- 6-alpha-OH-gliclazide [cytosol] <-> 6-alpha-OH-gliclazide [extracellular]. excretion of 6-alpha-OH-gliclazide into hepatic vein, no gene assigned. PMID 8825191.
- H+ + NADPH + O2 + Gliclazide -> H2O + NADP+ + 6-alpha-OH-gliclazide in the endoplasmic reticulum. oxidation of gliclazide to 6-alpha-OH-gliclazide in hepatocytes, no gene assigned. PMID 18204476, 1794262, 17517049, 8825191, 3984386.
- 6-alpha-OH-gliclazide [endoplasmic reticulum] <-> 6-alpha-OH-gliclazide [cytosol]. 6AHGLZitr, no gene assigned.
- ATP [cytosol] + H2O [cytosol] + 6-beta-OH-gliclazide [cytosol] -> ADP [cytosol] + H+ [cytosol] + Pi [cytosol] + 6-beta-OH-gliclazide [extracellular]. excretion of 6-beta-OH-gliclazide into bile, no gene assigned. PMID 1794262.
- 6-beta-OH-gliclazide [cytosol] <-> 6-beta-OH-gliclazide [extracellular]. excretion of 6-beta-OH-gliclazide into hepatic vein, no gene assigned. PMID 8825191.
- ATP [cytosol] + H2O [cytosol] + 6-beta-OH-gliclazide-glucuronide [cytosol] -> ADP [cytosol] + H+ [cytosol] + Pi [cytosol] + 6-beta-OH-gliclazide-glucuronide [extracellular]. excretion of 6-beta-OH-gliclazide-glucuronide into bile, no gene assigned. PMID 1794262.
- 6-beta-OH-gliclazide-glucuronide [cytosol] <-> 6-beta-OH-gliclazide-glucuronide [extracellular]. excretion of 6-beta-OH-gliclazide-glucuronide into hepatic vein, no gene assigned. PMID 8825191.
- UDP-glucuronate + 6-beta-OH-gliclazide -> H+ + UDP + 6-beta-OH-gliclazide-glucuronide in the endoplasmic reticulum. glucuronidation of 6-beta-OH-gliclazide-glucuronide in hepatocytes, no gene assigned. PMID 3984386.
- 6-beta-OH-gliclazide-glucuronide [endoplasmic reticulum] <-> 6-beta-OH-gliclazide-glucuronide [cytosol]. 6BHGLZGLCitr, no gene assigned.
- H+ + NADPH + O2 + Gliclazide -> H2O + NADP+ + 6-beta-OH-gliclazide in the endoplasmic reticulum. oxidation of gliclazide to 6-beta-OH-gliclazide in hepatocytes (EC 1.14.13.-, 1.14.14.1), encoded by CYP2D6 or CYP2C9 or CYP2C8 or CYP2C19. PMID 18204476, 1794262, 17517049, 8825191, 3984386. Closed in the default model.
- 6-beta-OH-gliclazide [endoplasmic reticulum] <-> 6-beta-OH-gliclazide [cytosol]. 6BHGLZitr, no gene assigned.
- NADPH + 2 O2 + 6'-exomethylene-simvastatin-lactone form -> H2O2 + NADP+ + 6'-beta-carboxy-simvastatin-lactone form in the endoplasmic reticulum. cytochrome P450 (EC 1.14.13.-, 1.14.14.1), encoded by CYP2D6 or CYP3A5 or CYP2C8 or CYP3A4. PMID 9321523, 9804052, 1976071, 1971563, 15998357, 9217719, 16388406.
- H+ + H2O + NADPH + O2 + 6'-exomethylene-simvastatin-lactone form -> H2O2 + NADP+ + 6'-beta-hydroxy-methyl-simvastatin-lactone form in the endoplasmic reticulum. oxidation of 6-exomethylene simvastatin to 6-beta-hydroxy methyl simvastatin (EC 1.14.13.-, 1.14.14.1), encoded by CYP2D6 or CYP3A5 or CYP2C8 or CYP3A4. PMID 9321523, 9804052, 1976071, 1971563, 15998357, 9217719, 16388406.
- H2O + 6'-beta-hydroxy simvastatin lactone -> H+ + 6'-beta-hydroxy simvastatin acid in the cytosol. conversion of 6-beta-hydroxy simvastatin lactone to acid form (EC 3.1.1.2), encoded by PON3. PMID 1976071, 9321523.
- ATP [cytosol] + H2O [cytosol] + 6'-beta-hydroxy simvastatin acid [cytosol] -> ADP [cytosol] + H+ [cytosol] + Pi [cytosol] + 6'-beta-hydroxy simvastatin acid [extracellular]. efflux of 6-beta-hydroxy simvastatin acid into bile, no gene assigned. PMID 19482594, 16321621, 15497697. ISBN:9780071769396
- H+ + NADPH + O2 + simvastatin lactone form -> H2O + NADP+ + 6'-beta-hydroxy simvastatin lactone in the endoplasmic reticulum. oxidation of simvastatin to 6-beta-hydroxy simvastatin (EC 1.14.13.-, 1.14.14.1), encoded by CYP2D6 or CYP3A5 or CYP2C8 or CYP3A4. PMID 9321523, 9804052, 1976071, 1971563, 15998357, 9217719, 16388406.
- 6'-beta-hydroxy simvastatin lactone [endoplasmic reticulum] <-> 6'-beta-hydroxy simvastatin lactone [cytosol]. 6HSMVitr, no gene assigned.
- H+ + NADPH + O2 + simvastatin lactone form -> 2 H2O + NADP+ + 6'-exomethylene-simvastatin-lactone form in the endoplasmic reticulum. oxidation of simvastatin to 6-exomethylene lactone form (EC 1.14.13.-, 1.14.14.1), encoded by CYP2D6 or CYP3A5 or CYP2C8 or CYP3A4. PMID 9321523, 9804052, 1976071, 1971563, 15998357, 9217719, 16388406.
- ATP [cytosol] + H2O [cytosol] + 7-alpha-OH-gliclazide [cytosol] -> ADP [cytosol] + H+ [cytosol] + Pi [cytosol] + 7-alpha-OH-gliclazide [extracellular]. excretion of 7-alpha-OH-gliclazide into bile, no gene assigned. PMID 1794262.
- 7-alpha-OH-gliclazide [cytosol] <-> 7-alpha-OH-gliclazide [extracellular]. excretion of 7-alpha-OH-gliclazide into hepatic vein, no gene assigned. PMID 8825191.
- H+ + NADPH + O2 + Gliclazide -> H2O + NADP+ + 7-alpha-OH-gliclazide in the endoplasmic reticulum. oxidation of gliclazide to 7-alpha-OH-gliclazide in hepatocytes, no gene assigned. PMID 18204476, 1794262, 17517049, 8825191, 3984386.
- 7-alpha-OH-gliclazide [endoplasmic reticulum] <-> 7-alpha-OH-gliclazide [cytosol]. 7AHGLZitr, no gene assigned.
- ATP [cytosol] + H2O [cytosol] + 7-beta-OH-gliclazide [cytosol] -> ADP [cytosol] + H+ [cytosol] + Pi [cytosol] + 7-beta-OH-gliclazide [extracellular]. excretion of 7-beta-OH-gliclazide into bile, no gene assigned. PMID 1794262.
- 7-beta-OH-gliclazide [cytosol] <-> 7-beta-OH-gliclazide [extracellular]. excretion of 7-beta-OH-gliclazide into hepatic vein, no gene assigned. PMID 8825191.
- ATP [cytosol] + H2O [cytosol] + 7-beta-OH-gliclazide-glucuronide [cytosol] -> ADP [cytosol] + H+ [cytosol] + Pi [cytosol] + 7-beta-OH-gliclazide-glucuronide [extracellular]. excretion of 7-beta-OH-gliclazide-glucuronide into bile, no gene assigned. PMID 1794262.
- 7-beta-OH-gliclazide-glucuronide [cytosol] <-> 7-beta-OH-gliclazide-glucuronide [extracellular]. excretion of 7-beta-OH-gliclazide-glucuronide into hepatic vein, no gene assigned. PMID 8825191.
- UDP-glucuronate + 7-beta-OH-gliclazide -> H+ + UDP + 7-beta-OH-gliclazide-glucuronide in the endoplasmic reticulum. glucuronidation of 7-beta-OH-gliclazide-glucuronide in hepatocytes, no gene assigned. PMID 3984386.
- 7-beta-OH-gliclazide-glucuronide [endoplasmic reticulum] <-> 7-beta-OH-gliclazide-glucuronide [cytosol]. 7BHGLZGLCitr, no gene assigned.
- H+ + NADPH + O2 + Gliclazide -> H2O + NADP+ + 7-beta-OH-gliclazide in the endoplasmic reticulum. oxidation of gliclazide to 7-beta-OH-gliclazide in hepatocytes (EC 1.14.13.-, 1.14.14.1), encoded by CYP2C9 or CYP2C8 or CYP2C19. PMID 18204476, 1794262, 17517049, 8825191, 3984386. Closed in the default model.
- 7-beta-OH-gliclazide [endoplasmic reticulum] <-> 7-beta-OH-gliclazide [cytosol]. 7BHGLZitr, no gene assigned.
- ATP [cytosol] + H2O [cytosol] + acetaminophen/paracetamol [cytosol] -> ADP [cytosol] + H+ [cytosol] + Pi [cytosol] + acetaminophen/paracetamol [extracellular]. efflux of acetaminophen by P-gp from the enterocytes into lumen (EC 7.6.2.2), encoded by ABCB1. PMID 16930294, 20955690.

Subsystem: Drug metabolism